One subsystem of ecModel_batch (SysBioChalmers/EnzymeConstrained_humanModels), a genome-scale metabolic model of Homo sapiens: 43 reactions and 20 genes.

reaction | equation | compartment | EC | gene rule | PMID
(arm) | ATP + mannose => pmet_HMR_4490 | cytosol | - | HK1 or HK2 | -
(No1) | 4.4587e-06 prot_P19367 [extracellular] + pmet_HMR_4490 [cytosol] => ADP [cytosol] + H+ [cytosol] + mannose-6-phosphate [cytosol] | several | - | HK1 | -
(arm) | mannose-6-phosphate => pmet_HMR_4385 | cytosol | - | POLR3H or PMM1 or ENSG00000140650 | -
(No1) | pmet_HMR_4385 [cytosol] + 6.3131e-05 prot_Q9Y535 [extracellular] => mannose-1-phosphate [cytosol] | several | - | POLR3H | -
(arm) | GDP + H+ + mannose-1-phosphate => pmet_HMR_4386 | cytosol | - | GMPPA or RNF123 or GMPPB | -
(No1) | pmet_HMR_4386 [cytosol] + 1.418e-06 prot_Q96IJ6 [extracellular] => GDP-mannose [cytosol] + Pi [cytosol] | several | - | GMPPA | -
(No1) | GDP-mannose [cytosol] + 0.00034722 prot_O60547 [extracellular] => GDP-4-dehydro-6-deoxy-D-mannose [cytosol] + H2O [cytosol] | several | - | GMDS | -
(No1) | GDP-4-dehydro-6-deoxy-D-mannose [cytosol] + H+ [cytosol] + NADH [cytosol] + 0.00037037 prot_Q13630 [extracellular] => GDP-L-fucose [cytosol] + NAD+ [cytosol] | several | - | GFUS | -
(No1) | GDP-L-fucose [cytosol] + PPi [cytosol] + 7.716e-05 prot_O14772 [extracellular] => GTP [cytosol] + H+ [cytosol] + L-fucose-1-phosphate [cytosol] | several | - | FPGT | -
(reversible) (No1) | GTP [cytosol] + H+ [cytosol] + L-fucose-1-phosphate [cytosol] + 0.00011111 prot_O14772 [extracellular] => GDP-L-fucose [cytosol] + PPi [cytosol] | several | - | FPGT | -
(reversible) (No1) | ADP [cytosol] + H+ [cytosol] + L-fucose-1-phosphate [cytosol] + 0.00073099 prot_Q8N0W3 [extracellular] => 6-deoxy-L-galactose [cytosol] + ATP [cytosol] | several | - | FCSK | -
(No1) | 6-deoxy-L-galactose [cytosol] + ATP [cytosol] + 0.00073099 prot_Q8N0W3 [extracellular] => ADP [cytosol] + H+ [cytosol] + L-fucose-1-phosphate [cytosol] | several | - | FCSK | -
(No1) | GDP-4-dehydro-6-deoxy-D-mannose [cytosol] + H+ [cytosol] + NADPH [cytosol] + 0.00037037 prot_Q13630 [extracellular] => GDP-L-fucose [cytosol] + NADP+ [cytosol] | several | - | GFUS | -
(No2) | pmet_HMR_4386 [cytosol] + 2.4155e-07 prot_Q5XPI4 [extracellular] => GDP-mannose [cytosol] + Pi [cytosol] | several | - | RNF123 | -
(No3) | pmet_HMR_4386 [cytosol] + 1.418e-06 prot_Q9Y5P6 [extracellular] => GDP-mannose [cytosol] + Pi [cytosol] | several | - | GMPPB | -
(arm) | GTP + H+ + mannose-1-phosphate => pmet_HMR_4387 | cytosol | - | GMPPA or GMPPB | -
(No1) | 1.418e-06 prot_Q96IJ6 [extracellular] + pmet_HMR_4387 [cytosol] => GDP-mannose [cytosol] + PPi [cytosol] | several | - | GMPPA | -
(No2) | 1.418e-06 prot_Q9Y5P6 [extracellular] + pmet_HMR_4387 [cytosol] => GDP-mannose [cytosol] + PPi [cytosol] | several | - | GMPPB | -
(No2) | pmet_HMR_4385 [cytosol] + 6.3131e-05 prot_Q92871 [extracellular] => mannose-1-phosphate [cytosol] | several | - | PMM1 | -
(No3) | pmet_HMR_4385 [cytosol] + 6.3131e-05 prot_O15305 [extracellular] => mannose-1-phosphate [cytosol] | several | - | ENSG00000140650 | -
(reversible) (No1) | mannose-6-phosphate [cytosol] + 9.2593e-05 prot_P34949 [extracellular] => fructose-6-phosphate [cytosol] | several | - | MPI | -
(arm) | ATP + fructose-6-phosphate => pmet_HMR_4297 | cytosol | - | PFKFB4 or PFKFB2 or PFKFB3 | -
(No1) | pmet_HMR_4297 [cytosol] + 0.0019841 prot_Q16877 [extracellular] => ADP [cytosol] + fructose-2,6-bisphosphate [cytosol] + H+ [cytosol] | several | - | PFKFB4 | -
(arm) | fructose-2,6-bisphosphate + H2O => pmet_HMR_4706 | cytosol | - | TIGAR or PFKFB4 or PFKFB2 or PFKFB3 | -
(No1) | pmet_HMR_4706 [cytosol] + 0.0027778 prot_Q9NQ88 [extracellular] => fructose-6-phosphate [cytosol] + Pi [cytosol] | several | - | TIGAR | -
(No1) | fructose-6-phosphate [cytosol] + 9.2593e-05 prot_P34949 [extracellular] => mannose-6-phosphate [cytosol] | several | - | MPI | -
(No2) | 0.00062143 prot_Q16877 [extracellular] + pmet_HMR_4706 [cytosol] => fructose-6-phosphate [cytosol] + Pi [cytosol] | several | - | PFKFB4 | -
(No3) | 0.00062143 prot_O60825 [extracellular] + pmet_HMR_4706 [cytosol] => fructose-6-phosphate [cytosol] + Pi [cytosol] | several | - | PFKFB2 | -
(No4) | 0.00062143 prot_Q16875 [extracellular] + pmet_HMR_4706 [cytosol] => fructose-6-phosphate [cytosol] + Pi [cytosol] | several | - | PFKFB3 | -
(No2) | pmet_HMR_4297 [cytosol] + 0.0019841 prot_O60825 [extracellular] => ADP [cytosol] + fructose-2,6-bisphosphate [cytosol] + H+ [cytosol] | several | - | PFKFB2 | -
(No3) | pmet_HMR_4297 [cytosol] + 0.0019841 prot_Q16875 [extracellular] => ADP [cytosol] + fructose-2,6-bisphosphate [cytosol] + H+ [cytosol] | several | - | PFKFB3 | -
(No2) | 4.4587e-06 prot_P52789 [extracellular] + pmet_HMR_4490 [cytosol] => ADP [cytosol] + H+ [cytosol] + mannose-6-phosphate [cytosol] | several | - | HK2 | -
(No1) | D-glucitol [cytosol] + NAD+ [cytosol] + 0.00010288 prot_Q00796 [extracellular] => fructose [cytosol] + H+ [cytosol] + NADH [cytosol] | several | - | SORD | -
(arm) | ATP + fructose => pmet_HMR_4319 | cytosol | - | HK1 or HK2 | -
(No1) | 4.4587e-06 prot_P19367 [extracellular] + pmet_HMR_4319 [cytosol] => ADP [cytosol] + fructose-6-phosphate [cytosol] + H+ [cytosol] | several | - | HK1 | -
(No2) | 4.4587e-06 prot_P52789 [extracellular] + pmet_HMR_4319 [cytosol] => ADP [cytosol] + fructose-6-phosphate [cytosol] + H+ [cytosol] | several | - | HK2 | -
(reversible) (No1) | fructose [cytosol] + H+ [cytosol] + NADH [cytosol] + 1.4111e-05 prot_Q00796 [extracellular] => D-glucitol [cytosol] + NAD+ [cytosol] | several | - | SORD | -
(arm) | D-glucitol + NADP+ => pmet_HMR_4316 | cytosol | - | AKR1B1 or AKR1B10 | -
(No1) | 1.9425e-06 prot_P15121 [extracellular] + pmet_HMR_4316 [cytosol] => glucose [cytosol] + H+ [cytosol] + NADPH [cytosol] | several | - | AKR1B1 | -
(reversible) (arm) | glucose + H+ + NADPH => pmet_HMR_4316_REV | cytosol | - | AKR1B1 or AKR1B10 | -
(reversible) (No1) | 1.9425e-06 prot_P15121 [extracellular] + pmet_HMR_4316_REV [cytosol] => D-glucitol [cytosol] + NADP+ [cytosol] | several | - | AKR1B1 | -
(reversible) (No2) | 1.5518e-06 prot_O60218 [extracellular] + pmet_HMR_4316_REV [cytosol] => D-glucitol [cytosol] + NADP+ [cytosol] | several | - | AKR1B10 | -
(No2) | 1.1067e-06 prot_O60218 [extracellular] + pmet_HMR_4316 [cytosol] => glucose [cytosol] + H+ [cytosol] + NADPH [cytosol] | several | - | AKR1B10 | -

Subsystem: Fructose and mannose metabolism